GCM_P1_P3 (itsamit/GCM): Nicotinate and nicotinamide metabolism
Organism: an organism or community that the file does not name
30 reactions and 29 genes.
The model file names no subsystems; reactions are grouped by the subsystem or pathway that their identifiers have in BiGG, VMH, KEGG or MetaCyc, so a group may be only a fragment of its pathway.

- ATP + NAD ⇌ NADP + ADP + H+ in the c0ml. ATP:NAD+ 2'-phosphotransferase (EC 2.7.1.23), encoded by fig|6666666.1000594.peg.1857.
- L-Aspartate + NAD → 2 H+ + NADH + Iminoaspartate in the c0ml. L-aspartate:NAD+ oxidoreductase (deaminating) (EC 1.4.1.21), encoded by unknown gene.
- Glycerone-phosphate + Iminoaspartate → Quinolinate + 2 H2O + Phosphate in the c0ml. glycerone phosphate iminosuccinate alkyltransferase cyclizing (EC 2.5.1.72), encoded by fig|6666666.1000594.peg.1714.
- H+ + PRPP + Quinolinate → CO2 + PPi + Nicotinate in the c0ml. Nicotinate nucleotide pyrophosphate phosphoribosyltransferase carboxylating (EC 2.4.2.19), encoded by fig|6666666.1000594.peg.1713.
- Nicotinate + H2O → Nicotinate D-ribonucleoside + Phosphate in the c0ml. Nicotinate D-ribonucleotide phosphohydrolase (EC 3.1.3.5), encoded by fig|6666666.1000594.peg.511 or fig|6666666.1000594.peg.510.
- Phosphate + Nicotinate D-ribonucleoside ⇌ H+ + Niacin + Ribose in the c0ml. Nicotinate D-ribonucleoside:orthophosphate ribosyltransferase (EC 2.4.2.1), encoded by fig|6666666.1000594.peg.315.
- PPi + Nicotinate ⇌ PRPP + Niacin in the c0ml. Nicotinate D ribonucleotide diphosphate phosphoribosyltransferase (EC 2.4.2.11), encoded by fig|6666666.1000594.peg.2457 or fig|6666666.1000594.peg.2458 or fig|6666666.1000594.peg.38.
- Phosphate + N-Ribosylnicotinamide ⇌ H+ + Nicotinamide + Ribose in the c0ml. N-Ribosylnicotinamide:orthophosphate ribosyltransferase (EC 2.4.2.1), encoded by fig|6666666.1000594.peg.315.
- Nicotinamide + H2O → Niacin + NH3 in the c0ml. Nicotinamide amidohydrolase (EC 3.5.1.19, 3.5.1.4), encoded by fig|6666666.1000594.peg.2459 or fig|6666666.1000594.peg.2460 or fig|6666666.1000594.peg.39.
- ATP + Nicotinate ⇌ Deamido-NAD + PPi in the c0ml. ATP:nicotinamide-nucleotide adenylyltransferase (EC 2.7.7.1, 2.7.7.18), encoded by fig|6666666.1000594.peg.2281 or fig|6666666.1000594.peg.389 or fig|6666666.1000594.peg.2281.
- ATP + NH3 + Deamido-NAD → NAD + PPi + AMP + 2 H+ in the c0ml. deamido NAD plus ammonia ligase AMP forming (EC 6.3.1.5, 6.3.5.1), encoded by fig|6666666.1000594.peg.675.
- NAD + NADPH ⇌ NADH + NADP in the c0csp. NADPH:NAD+ oxidoreductase (B-specific) (EC 1.6.1.1, 1.6.1.2, 1.6.1.3), encoded by fig|6666666.1000126.peg.3589.
- ATP + NAD ⇌ NADP + ADP + H+ in the c0csp. ATP:NAD+ 2'-phosphotransferase (EC 2.7.1.23), encoded by fig|6666666.1000126.peg.751.
- O2 + L-Aspartate → H2O2 + H+ + Iminoaspartate in the c0csp. L aspartate oxygen oxidoreductase (EC 1.4.3.16), encoded by fig|6666666.1000126.peg.3290.
- Glycerone-phosphate + Iminoaspartate → Quinolinate + 2 H2O + Phosphate in the c0csp. glycerone phosphate iminosuccinate alkyltransferase cyclizing (EC 2.5.1.72), encoded by fig|6666666.1000126.peg.1235.
- H+ + PRPP + Quinolinate → CO2 + PPi + Nicotinate in the c0csp. Nicotinate nucleotide pyrophosphate phosphoribosyltransferase carboxylating (EC 2.4.2.19), encoded by fig|6666666.1000126.peg.3291.
- Nicotinate + H2O → Nicotinate D-ribonucleoside + Phosphate in the c0csp. Nicotinate D-ribonucleotide phosphohydrolase (EC 3.1.3.5), encoded by fig|6666666.1000126.peg.727.
- Phosphate + Nicotinate D-ribonucleoside ⇌ H+ + Niacin + Ribose in the c0csp. Nicotinate D-ribonucleoside:orthophosphate ribosyltransferase (EC 2.4.2.1), encoded by fig|6666666.1000126.peg.110.
- PPi + Nicotinate ⇌ PRPP + Niacin in the c0csp. Nicotinate D ribonucleotide diphosphate phosphoribosyltransferase (EC 2.4.2.11), encoded by fig|6666666.1000126.peg.436.
- Phosphate + N-Ribosylnicotinamide ⇌ H+ + Nicotinamide + Ribose in the c0csp. N-Ribosylnicotinamide:orthophosphate ribosyltransferase (EC 2.4.2.1), encoded by fig|6666666.1000126.peg.110.
- Nicotinamide + H2O → Niacin + NH3 in the c0csp. Nicotinamide amidohydrolase (EC 3.5.1.19, 3.5.1.4), encoded by fig|6666666.1000126.peg.3526.
- ATP + Nicotinate ⇌ PPi + Deamido-NAD in the c0csp. ATP:nicotinamide-nucleotide adenylyltransferase (EC 2.7.7.1, 2.7.7.18), encoded by fig|6666666.1000126.peg.1513 or fig|6666666.1000126.peg.96 or fig|6666666.1000126.peg.1513.
- Deamido-NAD + H2O + ATP + L-Glutamine → NAD + PPi + AMP + L-Glutamate + 2 H+ in the c0csp. Deamido-NAD+:L-glutamine amido-ligase (AMP-forming) (EC 6.3.5.1), encoded by fig|6666666.1000126.peg.1307.
- ATP + NH3 + Deamido-NAD → NAD + PPi + AMP + 2 H+ in the c0csp. deamido NAD plus ammonia ligase AMP forming (EC 6.3.1.5, 6.3.5.1), encoded by fig|6666666.1000126.peg.1307.
- Nicotinamide + H2O → N-Ribosylnicotinamide + Phosphate in the c0ml. Nicotinamide ribonucleotide phosphohydrolase (EC 3.1.3.5), encoded by fig|6666666.1000594.peg.511 or fig|6666666.1000594.peg.510.
- ATP + N-Ribosylnicotinamide ⇌ ADP + H+ + Nicotinamide in the c0ml. ATP:N-ribosylnicotinamide 5'-phosphotransferase (EC 2.7.1.22), encoded by fig|6666666.1000594.peg.165.
- ATP + Nicotinamide ⇌ NAD + PPi in the c0ml. ATP:nicotinamide-nucleotide adenylyltransferase (EC 2.7.7.1, 2.7.7.18), encoded by fig|6666666.1000594.peg.389 or fig|6666666.1000594.peg.2281.
- Nicotinamide + H2O → N-Ribosylnicotinamide + Phosphate in the c0csp. Nicotinamide ribonucleotide phosphohydrolase (EC 3.1.3.5), encoded by fig|6666666.1000126.peg.727.
- ATP + N-Ribosylnicotinamide ⇌ ADP + H+ + Nicotinamide in the c0csp. ATP:N-ribosylnicotinamide 5'-phosphotransferase (EC 2.7.1.22), encoded by fig|6666666.1000126.peg.601.
- ATP + Nicotinamide ⇌ NAD + PPi in the c0csp. ATP:nicotinamide-nucleotide adenylyltransferase (EC 2.7.7.1, 2.7.7.18), encoded by fig|6666666.1000126.peg.96 or fig|6666666.1000126.peg.1513.